model_lp12 (SystemsBioinformatics/pub-data): Vitamin B6 metabolism
Organism: Lactiplantibacillus plantarum WCFS1
6 reactions and 3 genes.

reaction | equation | compartment | EC | gene rule | PMID
004552: R07406 (2-Amino-3-oxo-4-phosphonooxybutyrate<=>3-Amino-2-oxopropylphosphate+CO2) | 2-Amino-3-oxo-4-phosphonooxybutyrate ⇌ CO2 + 3-Amino-2-oxopropyl phosphate | C 00001 | - | - | -
003033: R00278 (Pyridoxinephosphate+Oxygen<=>Hydrogenperoxide+Pyridoxalphosphate) | Pyridoxine phosphate + Oxygen ⇌ Pyridoxal phosphate + Hydrogen peroxide | C 00001 | - | lp_0030 or lp_3490 | -
003031: R00277 (Pyridoxaminephosphate+H2O+Oxygen<=>Pyridoxalphosphate+Ammonia+Hydrogenperoxide) | Pyridoxamine phosphate + H2O + Oxygen ⇌ Ammonia + Pyridoxal phosphate + Hydrogen peroxide | C 00001 | - | lp_0030 or lp_3490 | -
003360: R05085 (O-Phospho-4-hydroxy-L-threonine+2-Oxoglutarate<=>2-Oxo-3-hydroxy-4-phosphobutanoate+L-Glutamate) | O-Phospho-4-hydroxy-L-threonine + 2-Oxoglutarate ⇌ 2-Oxo-3-hydroxy-4-phosphobutanoate + L-Glutamate | C 00001 | - | lp_0204 | -
007392: R01711 (Pyridoxine+Oxygen<=>Pyridoxal+Hydrogenperoxide) | Pyridoxine + Oxygen ⇌ Pyridoxal + Hydrogen peroxide | C 00001 | - | lp_3490 or lp_0030 | -
007391: R01710 (Pyridoxamine+H2O+Oxygen<=>Pyridoxal+Ammonia+Hydrogenperoxide) | Pyridoxamine + H2O + Oxygen ⇌ Pyridoxal + Ammonia + Hydrogen peroxide | C 00001 | - | lp_0030 or lp_3490 | -

Genes: lp_0030, lp_3490, lp_0204